AGORA2 Escherichia coli AI27: Reactions with no subsystem
Organism: Escherichia coli AI27
41 reactions and 19 genes.

1. ATP synthase (four protons for one ATP), periplasmatic
   ADP [cytosol] + 4 H+ [periplasm] + phosphate [cytosol] → ATP [cytosol] + H2O [cytosol] + 3 H+ [cytosol]

2. cytochrome oxidase bd (ubiquinol-8: 2 protons), periplasmatic
   2 H+ [cytosol] + 0.5 O2 [cytosol] + Ubiquinol-8 [cytosol] → H2O [cytosol] + 2 H+ [periplasm] + Ubiquinone-8 [cytosol]

3. formate dehydrogenase (quinone-8: 2 protons), periplasmatic
   Formate [cytosol] + 3 H+ [cytosol] + Ubiquinone-8 [cytosol] → CO2 [cytosol] + 2 H+ [periplasm] + Ubiquinol-8 [cytosol]

4. FMNH2-dependent monooxygenase, EC 1.14.14.5
   Reduced FMN + Isethionic acid + O2 → FMN + glycolaldehyde + H2O + H+ + Sulfite  (cytosol)
   Genes: ECAI27_RS03545 or WP_000055996.1

5. FMNH2-dependent monooxygenase (methanesulfonate), EC 1.14.14.34, 1.14.14.5, 1.14.14.
   Reduced FMN + methanesulfonate + O2 → formaldehyde + FMN + H2O + H+ + Sulfite  (cytosol)
   Genes: ECAI27_RS03545 or WP_000055996.1

6. FMNH2-dependent monooxygenase (ethanesulfonate)
   ethanesulfonate + Reduced FMN + O2 → Acetaldehyde + FMN + H2O + H+ + Sulfite  (cytosol)
   Genes: WP_000055996.1 or ECAI27_RS03545

7. FMNH2-dependent monooxygenase (butanesulfonate), EC 1.14.14.5
   butanesulfonate + Reduced FMN + O2 → Butanal + FMN + H2O + H+ + Sulfite  (cytosol)
   Genes: WP_000055996.1 or ECAI27_RS03545

8. FMN-dependent monooxygenase (hexanesulfonate)
   Reduced FMN + hexanesulfonate + O2 → FMN + H2O + H+ + hexanal + Sulfite  (cytosol)
   Genes: ECAI27_RS03545 or WP_000055996.1

9. FMNH2-dependent monooxygenase (sulfoacetate)
   Reduced FMN + O2 + sulfoacetate → FMN + glyoxylate + H2O + H+ + Sulfite  (cytosol)
   Genes: ECAI27_RS03545 or WP_000055996.1

10. Fe2 NAD oxidoreductase
   2 Fe2+ + H+ + NAD+ ⇌ 2 Fe3+ + NADH  (cytosol)
   Genes: ECAI27_RS01540

11. bio1
   0.0030965 10-Formyltetrahydrofolate + 0.0030965 2-Demethylmenaquinone 8 + 0.0030965 5-Methyltetrahydrofolate + 0.0030965 acyl carrier protein + 0.025011 Peptidoglycan polymer (n subunits) + 0.0030965 Adenosylcobalamin + 0.42793 L-alanine + 0.0030965 S-Adenosyl-L-methionine + 0.2467 L-arginine + 0.20083 L-asparagine + 0.20083 L-aspartate + 40.1102 ATP + 0.0030965 calcium(2+) + 0.0030965 Chloride + 0.010648 cardiolipin (tetraoctadecanoyl, n-C18:0) + 0.010648 cardiolipin (14-methyl-hexadecanoyl, anteiso-C17) + 0.010648 cardiolipin (15-methyl-hexadecanoyl, iso-C17) + 0.0030965 CoA + 0.0030965 Co2+ + 0.025011 core oligosaccharide lipid A + 0.084104 CTP + 0.0030965 Cu2+ + 0.076147 L-cysteine + 0.015796 dATP + 0.016245 dCTP + 0.016245 dGTP + DNA replication + 0.02504 dTDP-L-rhamnose + 0.015796 dTTP + 0.0030965 FAD + 0.0030965 Fe2+ + 0.0030965 Fe3+ + 0.21909 L-glutamine + 0.21909 L-glutamate + 0.50987 Glycine + 0.0030965 Reduced glutathione + 0.13541 GTP + 35.5403 H2O + 0.079264 L-histidine + 0.2418 L-isoleucine + 0.0030965 potassium + 0.02504 KDO(2)-lipid IV(A) with laurate + 0.37539 L-leucine + 0.28544 L-lysine + 0.1278 L-methionine + 0.0030965 magnesium + 0.0030965 Mn2+ + 0.0030965 Menaquinone 8 + 0.0030965 NAD+ + 0.0030965 NADP+ + 0.010648 phosphatidylethanolamine (dioctadecanoyl, n-C18:0) + 0.010648 Phosphatidylethanolamine (14-methyl-hexadecanoyl, anteiso-C17) + 0.010648 Phosphatidylethanolamine (15-methyl-hexadecanoyl, iso-C17) + 0.010648 Phosphatidylglycerol (dioctadecanoyl, n-C18:0) + 0.010648 Phosphatidylglycerol (14-methyl-hexadecanoyl, anteiso-C17) + 0.010648 Phosphatidylglycerol (15-methyl-hexadecanoyl, iso-C17) + 0.15452 L-phenylalanine + 0.0030965 Protoheme + 0.18435 L-proline + Protein biosynthesis + 0.0030965 Putrescine + 0.0030965 Pyridoxal 5-phosphate + 0.0030965 Ubiquinone-8 + 0.0030965 Riboflavin + RNA transcription + 0.17946 L-serine + 0.0030965 Siroheme + 0.0030965 sulfate + 0.0030965 Spermidine + 0.0030965 5,6,7,8-Tetrahydrofolate + 0.0030965 Thiamine diphosphate + 0.21107 L-threonine + 0.047202 L-tryptophan + 0.12068 L-tyrosine + 0.025011 Undecaprenyl diphosphate + 0.090832 UTP + 0.35223 L-valine + 0.0030965 Zinc → 0.025011 Peptidoglycan polymer (n-1 subunits) + 40 ADP + 0.0030965 apoprotein + Produced biomass + 0.0030965 Cobinamide + 0.0030965 5,6-Dimethylbenzimidazole + 40 H+ + 39.9969 phosphate + 0.4846 Diphosphate  (cytosol)

12. flavin reductase (NAD), EC 1.5.1.36, 1.5.1.41
   H+ + NADH + Riboflavin → NAD+ + Reduced riboflavin  (cytosol)
   Genes: ECAI27_RS15750

13. frdo, EC 1.18.1.2
   Reduced ferredoxin + NADP+ → Oxidized ferredoxin + H+ + NADPH  (cytosol)
   Genes: WP_001287005.1 or ECAI27_RS01190 or WP_000796320.1

14. hydrogen:ferredoxin oxidoreductase, EC 1.12.7.2
   Reduced ferredoxin → Oxidized ferredoxin + Hydrogen  (cytosol)

15. hydrogenase (ubiquinone-8: 2 protons), periplasmatic
   Hydrogen [cytosol] + 2 H+ [cytosol] + Ubiquinone-8 [cytosol] → 2 H+ [periplasm] + Ubiquinol-8 [cytosol]

16. Hydrogenase (menaquinone8: 2 protons), periplasmatic
   Hydrogen [cytosol] + 2 H+ [cytosol] + Menaquinone 8 [cytosol] → 2 H+ [periplasm] + Menaquinol 8 [cytosol]

17. Cytochrome oxidase, proton pump (Menaquinol), periplasmatic
   4 H+ [cytosol] + Menaquinol 8 [cytosol] + 0.5 O2 [cytosol] → H2O [cytosol] + 4 H+ [periplasm] + Menaquinone 8 [cytosol]

18. NADH dehydrogenase (menaquinone-8 & 0 protons), EC 1.6.5.3
   H+ + Menaquinone 8 + NADH → Menaquinol 8 + NAD+  (cytosol)
   Genes: WP_000211045.1 or ECAI27_RS16185

19. cytochrome oxidase bd (menaquinol-8: 2 protons), periplasmatic
   2 H+ [cytosol] + Menaquinol 8 [cytosol] + 0.5 O2 [cytosol] → H2O [cytosol] + 2 H+ [periplasm] + Menaquinone 8 [cytosol]

20. Dimethyl sulfoxide reductase (Menaquinol 8), EC 1.8.5.3
   Dimethyl sulfoxide + Menaquinol 8 → Dimethyl sulfide + H2O + Menaquinone 8  (cytosol)
   Genes: ECAI27_RS17050 and ECAI27_RS17055 and ECAI27_RS17045

21. Dimethyl sulfoxide reductase (Menaquinol), periplasmatic
   Dimethyl sulfoxide [periplasm] + Menaquinol 8 [cytosol] → Dimethyl sulfide [periplasm] + H2O [periplasm] + Menaquinone 8 [cytosol]

22. Ammonia-forming cytochrome c nitrite reductase, periplasmic (Menaquinol), periplasmatic
   2 H+ [periplasm] + 3 Menaquinol 8 [cytosol] + Nitrite [periplasm] → 2 H2O [periplasm] + 3 Menaquinone 8 [cytosol] + Ammonium [periplasm]

23. Nitrate reductase (Menaquinol-8), periplasmatic
   2 H+ [cytosol] + Menaquinol 8 [cytosol] + Nitrate [cytosol] → H2O [cytosol] + 2 H+ [periplasm] + Menaquinone 8 [cytosol] + Nitrite [cytosol]

24. nitrite Reductase (NADH), EC 1.7.1.15
   5 H+ + 3 NADH + Nitrite → 2 H2O + 3 NAD+ + Ammonium  (cytosol)
   Genes: 1089445.3.2889_50.peg

25. Nitrite reductase (NADP), EC 1.7.1.4
   5 H+ + 3 NADPH + Nitrite → 2 H2O + 3 NADP+ + Ammonium  (cytosol)
   Genes: 1089445.3.2889_50.peg

26. Cytochrome c nitrite reductase, EC 1.7.2.2
   6 Ferricytochrome c + 2 H2O + Ammonium ⇌ 6 Ferrocytochrome C + 8 H+ + Nitrite  (cytosol)
   Genes: ECAI27_RS18940

27. Respiratory nitrate reductase, periplasmic (Menaquinol), periplasmatic
   Menaquinol 8 [cytosol] + Nitrate [periplasm] → H2O [periplasm] + Menaquinone 8 [cytosol] + Nitrite [periplasm]

28. Ammonia-forming cytochrome c nitrite reductase, periplasmic (Ubiquinol), periplasmatic
   2 H+ [periplasm] + Nitrite [periplasm] + 3 Ubiquinol-8 [cytosol] → 2 H2O [periplasm] + Ammonium [periplasm] + 3 Ubiquinone-8 [cytosol]

29. Trimethylamine N-oxide reductase (menaquinol 8), EC 1.6.6.9
   H+ + Menaquinol 8 + Trimethylamine N-oxide → H2O + Menaquinone 8 + trimethylamine  (cytosol)
   Genes: ECAI27_RS17050 and ECAI27_RS17055 and ECAI27_RS17045

30. Trimethylamine N-oxide reductase menaquinol 8 (extracellular) irreversible, periplasmatic
   H+ [periplasm] + Menaquinol 8 [cytosol] + Trimethylamine N-oxide [periplasm] → H2O [periplasm] + Menaquinone 8 [cytosol] + trimethylamine [periplasm]

31. Trimethylamine N-oxide reductase demethylmenaquinol 8 (extracellular), periplasmatic
   2-Demethylmenaquinol 8 [cytosol] + H+ [periplasm] + Trimethylamine N-oxide [periplasm] ⇌ 2-Demethylmenaquinone 8 [cytosol] + H2O [periplasm] + trimethylamine [periplasm]

32. Hydrogenase (Demethylmenaquinone-8: 2 protons), EC 1.12.99.6
   2-Demethylmenaquinone 8 + Hydrogen → 2-Demethylmenaquinol 8  (cytosol)
   Genes: (ECAI27_RS19250 or ECAI27_RS20130) and (ECAI27_RS20115 or ECAI27_RS19245)

33. Dimethyl sulfoxide reductase (Demethylmenaquinol 8), EC 1.8.5.3
   2-Demethylmenaquinol 8 + Dimethyl sulfoxide → 2-Demethylmenaquinone 8 + Dimethyl sulfide + H2O  (cytosol)
   Genes: ECAI27_RS17050 and ECAI27_RS17055 and ECAI27_RS17045

34. NADH dehydrogenase (demethylmenaquinone-8 & 0 protons), EC 1.6.5.3
   2-Demethylmenaquinone 8 + H+ + NADH → 2-Demethylmenaquinol 8 + NAD+  (cytosol)
   Genes: ECAI27_RS16185 or WP_000211045.1

35. Dimethyl sulfoxide reductase (2-demethylmenaquinone), periplasmatic
   2-Demethylmenaquinol 8 [cytosol] + Dimethyl sulfoxide [periplasm] → 2-Demethylmenaquinone 8 [cytosol] + Dimethyl sulfide [periplasm] + H2O [periplasm]

36. Trimethylamine N-oxide reductase (demethylmenaquinol 8), EC 1.6.6.9
   2-Demethylmenaquinol 8 + H+ + Trimethylamine N-oxide → 2-Demethylmenaquinone 8 + H2O + trimethylamine  (cytosol)
   Genes: ECAI27_RS17055 and ECAI27_RS17050 and ECAI27_RS17045

37. NADH dehydrogenase (ubiquinone-8 ), EC 1.6.5.3
   H+ + NADH + Ubiquinone-8 → NAD+ + Ubiquinol-8  (cytosol)
   Genes: ECAI27_RS16185 or WP_000211045.1

38. NADH dehydrogenase (ubiquinone-8 & 3.5 protons), periplasmatic
   4.5 H+ [cytosol] + NADH [cytosol] + Ubiquinone-8 [cytosol] → 3.5 H+ [periplasm] + NAD+ [cytosol] + Ubiquinol-8 [cytosol]

39. Nitrate reductase (Ubiquinol-8), periplasmatic
   2 H+ [cytosol] + Nitrate [cytosol] + Ubiquinol-8 [cytosol] → H2O [cytosol] + 2 H+ [periplasm] + Nitrite [cytosol] + Ubiquinone-8 [cytosol]

40. Respiratory nitrate reductase, periplasmic (Ubiquinol), periplasmatic
   Nitrate [periplasm] + Ubiquinol-8 [cytosol] → H2O [periplasm] + Nitrite [periplasm] + Ubiquinone-8 [cytosol]

41. sn-glycerol 3-phosphate:quinone oxidoreductase
   Glycerol 3-phosphate + Chinone ⇌ Dihydroxyacetone phosphate + Hydroquinone  (cytosol)
   Genes: WP_000327091.1